Exchange/demand reaction in Streptococcus dysgalactiae subsp equisimilis RE378
Subsystem of AGORA2 Streptococcus dysgalactiae subsp equisimilis RE378, a genome-scale metabolic model of Streptococcus dysgalactiae subsp equisimilis RE378, version 2.01. It holds 475 reactions and 113 genes.

reaction | equation | compartment | EC | gene rule | PMID
DM_atp_c_: Demand for ATP, Cytosolic | ATP + H2O -> ADP + H+ + phosphate | cytosol | - | - | -
dreplication: DNA replication | -> DNA replication | cytosol | - | GGS_RS05600 and (WP_015017017.1 or GGS_RS05085) and GGS_RS07090 and GGS_RS02880 and (GGS_RS04640 or WP_003060206.1) and unknown gene and GGS_RS00005 and GGS_RS06960 and unknown gene and (WP_012766763.1 or GGS_RS03530) and GGS_RS08060 and unknown gene and GGS_RS02295 and GGS_RS03605 and GGS_RS02035 and GGS_RS06785 and GGS_RS00010 and GGS_RS02140 and GGS_RS05590 and GGS_RS02135 and (WP_003060482.1 or GGS_RS08935 or WP_042357943.1) and GGS_RS05520 and GGS_RS05460 | -
pbiosynthesis: Protein biosynthesis | -> Protein biosynthesis | cytosol | - | GGS_RS00390 and GGS_RS01325 and GGS_RS10165 and unknown gene and GGS_RS07540 and GGS_RS06875 and GGS_RS00470 and GGS_RS03705 and GGS_RS09290 and GGS_RS10140 and GGS_RS00350 and GGS_RS00625 and GGS_RS09285 and GGS_RS03755 and GGS_RS10170 and GGS_RS00425 and GGS_RS00370 and GGS_RS08580 and GGS_RS01320 and GGS_RS00435 and GGS_RS02520 and GGS_RS08930 and GGS_RS00395 and GGS_RS04035 and (GGS_RS09190 or GGS_RS00405) and GGS_RS00355 and GGS_RS08705 and GGS_RS00360 and GGS_RS00460 and GGS_RS10260 and GGS_RS00400 and GGS_RS05315 and GGS_RS04265 and GGS_RS07220 and GGS_RS00380 and GGS_RS10370 and GGS_RS10175 and GGS_RS02765 and GGS_RS02400 and unknown gene and GGS_RS08290 and GGS_RS09430 and GGS_RS03700 and GGS_RS00455 and GGS_RS00430 and GGS_RS00340 and GGS_RS00415 and GGS_RS00365 and GGS_RS03960 and GGS_RS00420 and GGS_RS00410 and GGS_RS08710 and (WP_015057980.1 or GGS_RS08055) and GGS_RS03385 and GGS_RS00335 and GGS_RS01710 and GGS_RS01265 and GGS_RS00375 and GGS_RS01220 and GGS_RS10005 and GGS_RS10240 and GGS_RS09395 and GGS_RS03880 and GGS_RS04270 and GGS_RS00345 and GGS_RS09785 and GGS_RS03510 and GGS_RS08700 and GGS_RS03885 and GGS_RS03465 and (WP_014611904.1 or GGS_RS00065) and unknown gene and GGS_RS08940 and GGS_RS00385 and GGS_RS03950 and GGS_RS03070 and GGS_RS10180 | -
rtranscription: RNA transcription | -> RNA transcription | cytosol | - | GGS_RS04130 and GGS_RS02860 and unknown gene and (rnc or GGS_RS02875) and GGS_RS04070 and unknown genes and GGS_RS08485 and unknown gene and GGS_RS00465 and (rnpA or GGS_RS09410) and GGS_RS00635 and GGS_RS00640 | -
Boundary reactions, cytosol, leaves the system: 4-Hydroxy-benzyl alcohol; 5-deoxyribose; Hydroquinone; Sodium; Biotin; 5-Deoxyadenosine; teichuronic acid (GlcA + GalNac, 45 repeating unit).
Boundary reactions, cytosol, both ways: 4,5-dihydroxy-2,3-pentanedione; Produced biomass; Peptidoglycan polymer (n-1 subunits); Sulfur.
Boundary reactions, extracellular space, both ways: 1,2-Diacyl-sn-glycerol (dioctadecanoyl, n-C18:0); 1-hydroxy S-ibuprofen; 1-hydroxy S-ibuprofen-glucuronide; 1-OH-midazolam-glucuronide; 1-OH-midazolam; meso-2,6-Diaminoheptanedioate; 2-hydroxy-atorvastatin-acid / ortho-hydroxy-atorvastatin acid; 2-hydroxy-atorvastatin-acyl-glucuronide; 2-hydroxy-atorvastatin-lactone / ortho-hydroxy-atorvastatin lactone; 2-hydroxy-atorvastatin-lactone-glucuronide; 2-hydroxy-S-ibuprofen; 2-hydroxy S-ibuprofen-glucuronide; 2-Hydroxycarbamazepine; 2-Hydroxy Carbamazepine Glucuronide; 2-Hydroxymetronidazole; 2-Hydroxymetronidazole Glucuronide; 3-hydroxy S-ibuprofen; 3-hydroxy S-ibuprofen-glucuronide; 3-methoxy-acetaminophen; 3-Hydroxycarbamazepine; 3-Hydroxy Carbamazepine Glucuronide; 3-Hydroxydesloratadine; 3-Hydroxydesloratadine Glucuronide; 3-Hydroxy N-Desethylamiodarone (3-Hydroxy_MDEA) (M8); 3-Hydroxy N-Desethylamiodarone Glucuronide (3-Hydroxy_MDEA_Glc) (M15); 3-Hydroxymorphinan; 3-Hydroxymorphinan O-Glucuronide; 4-Amino-5-hydroxymethyl-2-methylpyrimidine; 4-Dehydroxytempol; 4-Dehydroxytempol 1-O-Glucuronide; 4-OH-midazolam-glucuronide; 4-Hydroxydiclofenac; 4-Hydroxydiclofenac Glucuronide; 4-Hydroxybenzyl Ketoprofen; 4-Hydroxybenzyl Ketoprofen Glucuronide; 4-Hydroxy Levamisole (M1); 4-Hydroxy Levamisole Glucuronide; 4-Hydroxymethamphetamine; 4-Hydroxymethamphetamine Glucuronide; 4-Hydroxypropanolol; 4-Hydroxypropranolol Glucuronide; 4-Hydroxytriazolam; 4-Hydroxy Triazolam Glucuronide; 4-Hydroxyvoriconazole; 4-Hydroxyvoriconazole Glucuronide; 4-OH-midazolam; 5-Hydroxy-Sulfapyridine; 5-Hydroxy-Sulfapyridine-O-Glucuronide; 5-hydroxy-fluvastatin; 5-hydroxy-fluvastatin-glucuronide; 6-beta-OH-gliclazide; 6-beta-OH-gliclazide-glucuronide; 6-hydroxy-fluvastatin; 6-hydroxy-fluvastatin-glucuronide; 7-Aminoclonazepam; 7-beta-OH-gliclazide; 7-beta-OH-gliclazide-glucuronide; 7-hydroxy-Efavirenz; 7-hydroxy-Efavirenz Glucuronide; 8,14-Dihydroxyefavirenz; 8,14-Dihydroxyefavirenz Glucuronide; 8-hydroxy-Efavirenz; 8-hydroxy-Efavirenz Glucuronide; chenodeoxycholate; N-Hydroxylated Phenacetin; N-Hydroxylated Phenacetin Glucuronide; R-6-Hydroxywarfarin; R-6-Hydroxywarfarin Glucuronate; R-7-Hydroxywarfarin; R-7-Hydroxy Warfarin Glucuronate; R-8-Hydroxywarfarin; R-8-Hydroxywarfarin Glucuronate; S-4-Hydroxywarfarin; S-4-Hydroxywarfarin Glucuronate; S-6-Hydroxywarfarin; S-6-Hydroxywarfarin Glucuronate; Acetate; Acetyl 4-Aminobenzoylglycine; Acetyl 4-Aminobenzoylglycine Glucuronide; Acetaldehyde; N-acetyl-D-glucosamine; acetaminophen/ paracetamol; Acetaminophen Glucuronide; Acetaminophen glucuronide; Adenosylcobalamin; L-alanyl-L-aspartate; L-alanyl-L-glutamine; L-alanyl-L-glutamate; L-alanylglycine; L-alanyl-L-histidine; L-alanyl-L-leucine; L-alanyl-L-threonine; 4-Hydroxyalprazolam; 4-Hydroxyalprazolam Glucuronide; Alpha-Hydroxyalprazolam; Alpha-Hydroxyalprazolam Glucuronide; Desmethylalfentanil (AM14); Desmethylalfentanil Glucuronide (AM14 Glucuronide); AM1c (cyclosporine); AM1c-glucuronide (cyclosporine); N-(4-Hydroxyphenyl)Propanamide (AM5); N-(4-Hydroxyphenyl)Propanamide Glucuronide (AM5 Glucuronide); Desmethylnoralfentanil (AM6); Desmethylnoralfentanil Glucuronide (AM6 Glucuronide); Amiodarone; Carboxylamiodarone (M12); Carboxylamiodarone Glucuronide (M19); Amiodarone Glucuronide (M16); 4-Aminobenzoylglycine; 4-Aminobenzoylglycine Glucuronide; Oxidation Product Of M3 M6; Amantadine M6 Glucuronide; 7-Amino Nitrozepam; L-arabinose; Arbutin; L-arginine; Arsenobetaine; atorvastatin-acid; atorvastatin-acyl-glucuronide / G2; atorvastatin-ether-glucuronide -G1; atorvastatin-lactone; atorvastatin-lactone-ether-glucuronide / G3; (Bis-(P-Hydroxyphenyl)-Pyridyl-2-Methane; Bis-(P-Hydroxy-Phenyl)-Pyridyl-2-Methane Glucuronide; BILR 355; BILR M10; BILR M12; BILR M14; BILR M15; BILR M16; BILR M7; Bosentan; Bosentan Glucuronide; Biotin; benzoate; Benzoic Acid Glucuronide; calcium(2+); S-carboxy ibuprofen; S-carboxy ibuprofen glucuronide; Carbamazepine; Carbamazepine Glucuronide; Cadmium; CD6168; CD6168 Glucuronide; cellobiose; L-cysteinylglycine; Chloramphenicol; Chloramphenicol 3-Glucuronide; Choline; Cholate.
Boundary reactions, extracellular space, both ways: Chloride; Celecoxib; Carboxycelecoxib; Carboxycelecoxib Glucuronide; Celecoxib Glucuronide; Clopidogrel Carboxylic Acid; Clopidogrel Acyl-Beta-D-Glucuronide; Carbon dioxide; Co2+; cerivastatin-M1; cerivastatin-M23; crotonobetaine; Cu2+; cerivastatin-M1-glucuronide; cerivastatin-M23-glucuronide; L-cysteine; Clonazepam; Deaminated Amiodarone (M5); Deaminated Amiodarone Glucuronide (M14); Diclofenac; Diclofenac Acyl Glucuronide; deoxycholic acid; Di-N-Desethylamiodarone (DDEA); Di-N-Desethylamiodarone Glucuronide Conjugate (DDEA_Glc); Desmethylastemizole; Desmethylastemozole Glucuronide; Gemcitabine; 2,2-Difluorodeoxyuridine; glycochenodeoxycholate; 1,4-Dihydroxy-2-naphthoate; Digoxin; Digoxin 16-Glucuronide; Deleobuvir; Deleobuvir Glucuronide; 5-O-Desmethyl Donepezil; 6-O-Desmethyldonepezil; Donepezil Metabolite M11; Donepezil Metabolite M12; Donepezil Metabolite M13; Donepezil Metabolite M14; Donepezil Metabolite M9; Etravarine Dihydroxylated (M4, M5, M6); Etravarine Dihydroxylated Glucuronide; Dihydroxyvoriconazole; Dihydroxyvoriconazole Glucuronide; 2-deoxy-D-ribose; Dextrorphan; Dextrorphan O-Glucuronide; Efavirenz; Efavirenz Glucuronide; Eltrombopag; Eltrombopag Glucuronide (M2); Eltrombopag M3 (Glucuronide Conjugate); Eltrombopag M4 (Glucuronide Conjugate); Estradiol c; 17beta-estradiol 3-glucosiduronic acid; Estriol c; 16-Glucuronide-estriol; Estrone cytosol; estrone 3-glucosiduronic acid; Ethanol; Ezetimibe; Ezetimibe Glucuronide; Fe2+; Fe3+; Folate; Formate; D-Fructose; fluvastatin; fluvstatin-glucuronide; des-isopropyl-dihydro-fluvastatin-tetranor; des-isopropyl-dihydro-fluvastatin-tetranor-glucuronide; D-Galactose; galactitol; D-Glucosamine; gamma-butyrobetaine; glycolaldehyde; glycocholate; glucuronide-conjugate of 3-methoxy-acetaminophen; D-glucose; D-glucuronate; L-glutamine; Galantamine; Galantamine Glucuronide; Glycine; Glycyl-L-asparagine; Glycyl-L-aspartate; glycine betaine; Glycerol; Glycerol 3-phosphate; Gly-Cys; Glycyl-L-glutamine; Glycyl-L-glutamate; Glycylleucine; Glycyl-L-methionine; Glycylphenylalanine; Glycylproline; Glycyl-L-tyrosine; Gemfibrozil; Gemfibrozil 1-O-Beta-Glucuronide; Gemfibrozil M1 (4-Ring Hydroxylated Metabolite); Gemfibrozil M2 (Benzyl Alcohol Metabolite); Gemfibrozil M3 (Benzoic Acid Metabolite); M3 Glucuronide; M2 Glucuronide; M1 Glucuronide; glucuronide-thiomethyl-acetaminophen conjugate; proton; Water; Hg2+; L-histidine; Hesperetin; Hesperetin 3,7-Diglucuronide; Hesperetin 3-O-Glucuronide (Aglycone Of Hesperidin); Hesperetin 3-O-Sulfate; Hesperetin 3-O-Glucuronide 7-Sulfate; Hesperetin 7-O-Glucuronide (Aglycone Of Hesperidin); Hesperetin 7-O-Sulfate; Hesperetin 7-O-Glucuronide 3-Sulfate; ibuprofen-S; ibuprofen acyl glucuronide; L-isoleucine; Indomethacin; Indomethacin Glucuronide; Indinavir; Indanyl Glucuronide M1; Isosorbide 5-Mononitrate; Isosorbide 5-Mononitrate 2-Beta-D-Glucuronide; potassium; Ketoprofen (2-(3-Benzoylphenyl)Propionic Acid); Ketoprofen Glucuronide; L-lactate; Lactulose; Lactose; L-leucine; Losartan-E3174/ losartan-M6; Losartan; Losartan-N1-glucuronide; Losartan-M4 (glucuronide derivative); Losartan-N2-glucuronide / Losartan-M7; L-lysine; Maltose; Maltohexaose; maltotriose; D-Mannose; Midazolam; Midazolam Glucuronide; Midazolam-Glucuronide; D-Methionine; L-methionine.
Boundary reactions, extracellular space, both ways: L-methionyl-L-alanine; L-methionine-R-sulfoxide; L-Methionine Sulfoxide; magnesium; Misonidazole; Misonidazole Glucuronide; Mn2+; D-Mannitol; Menaquinone 7; Morphine; Morphine 3-Glucuronide; Morphine 6-Glucuronide; Metronidazole; Metronidazole Beta-D-Glucuronide; Sodium; Nicotinate; Nitrosochloramphenicol; Ammonium; NMN; Nitrite; Nisoldipine (M5); Nisoldipine (M5) Glucuronide; Norverapamil; Norverapamil Glucuronide; Nitrazepam, Benzalin, Neozepam; O2; O-Desmethylepigalantamine; O-Desmethylepigalantamine Glucuronide; O-Desmethylgalantamine; O-Desmethylgalantamine Glucuronide; Etravarine Monohydroxylated (M1, M2, M3); Etravarine Monohydroxylated Glucuronide (M7); P-Hydroxyphenobarbital; Phenobarbital O-Glucuronide; Ornithine; Lead; L-phenylalanine; Protoheme; p-hydroxyphenylpropionic acid; 3-(3-Hydroxyphenyl)Propionate Glucuronide; Phenacetin Glucuronide; hydrogenphosphate; (R)-Pantothenate; L-proline; Probenecid; Probenecid Acyl Beta-D-Glucuronide; Prontosil; Prontosil Glucuronide; Propranolol; Propranolol Glucuronide; Paroxetine Mi; Paroxetine Mii; Paroxetine Mii Glucuronide; Paroxetine Mi Glucuronide; Putrescine; pitavastatin; pitavastatin-glucuronide; pravastatin; pravastatin glucuronide; Pyridoxine; Ubiquinone-8; R406; Lactam N-Glucuronide Of R406; R529; Glucuronide R529; Regorafenib; regorafenib-N-ß-glucuronide; Repaglinide; Repaglinide Acyl-Beta-D-Glucuronide; D-ribose; Riboflavin; SKF 104557 (N-Despropyl Ropinirole); SKF 104557 Carbamyl Glucuronide; SKF 96990; SKF 96990 Glucuronide; Hydroxy Ropinirole; SKF 89124 Glucuronide; rosuvastatin; rosuvastatin-glucuronide; Salicin; Sb-611855 (Intermediate Of M3); Sb_Y (Intermediate Of M4); D-glucitol; SCH 488128; SCH 57871; SCH 57871 Glucuronide; L-serine; Nw 1689 (N-Dealkylated Safinamide); Nw 1689 Acyl Glucuronide; Sulfathiazole; Sulfathiazole Glucuronide; Siroheme; simvastatin-acyl-glucuronide; 2-Sulfamoylacetylphenol; 2-Sulfamoylacetylphenol Glucuronide; simvastatin dihydroxy acid form; SN-38; SN38 glucuronide; sulfate; Spermidine; Sulfinpyrazone; Sulfinpyrazone Glucuronide; Sulfinpyrazone Sulfone; Sulfinpyrazone Sulfone Glucuronide; Sitagliptin; Sitagliptin M3 (Ether Glucuronide Conjugate Of A Hydroxylated Derivative); Sitagliptin M4 (N-Carbomyl Glucuronide Conjugate); starch, structure 1 (1,6-{7[1,4-Glc], 4[1,4-Glc]}); starch, structure 2 (1,6-{2[1,4-Glc], [1,4-Glc]}); Succinate; Sucrose; N-(2-Methyl-3-Chlorophenyl)-Anthranilic Acid; Taurine; taurocholate; taurochenodeoxycholate; Taurodeoxycholic acid; Troglitazone; Troglitazone Glucuronide; Thiamin; thiomethyl-sulphoxide-conjugate-acetaminophen; Tolfenamic Acid; Tolfenamic Acid 1A; Tolfenamic Acid 1B; Tolfenamic Acid 1X; Tolfenamic Acid 2; Tolfenamic Acid 2A; Tolfenamic Acid 3; Tolfenamic Acid 4; N-(2-Hydroxymethyl-3-Chlorophenyl)-Anthranilic Acid; N-(2-Hydroxymethyl-3-Chloro-4-Hydroxyphenyl)-Anthranilic Acid; N-(2-Formyl-3-Chlorophenyl) Anthranilic Acid; N-(2-Methyl-3- Chloro-4-Hydroxyphenyl)-Anthranilic Acid; Tolfenamic Acid M4A; N-(2-Methyl-3-Chloro-5-Hydroxyphenyl)-Anthranilic Acid; Tolfenamic Acid M5A; Tolfenamic Acid M5B; N-(2-Carboxy-3-Chlorophenyl)-Anthranilic Acid; N-(2-Methyl-3-Chloro-4-Metoxyphenyl)-Anthranilic Acid; Telmisartan; Telmisartan Glucuronide; trimethylamine; thiomethyl-conjugate-acetaminophen; Tolcapone; Tolcapone N-Acetyl Amino Metabolite; Tolcapone N-Acetyl Amino Glucuronide; Tolcapone Amine Derivative; Tolcapone Amine Glucuronide; Tolcapone 3-Beta-D-Glucuronide; Tempol 1-O-Glucuronide And 4-O-Glucoside; Tempol 4-O-Glucoside.
Boundary reactions, extracellular space, both ways: Tempol 4-O-Glucuronide; Tempol Hydroxylamine; Trehalose; L-tryptophan; thiomethyl-sulphoxide-acetaminophen-glucuronide; L-tyrosine; uracil; L-valine; Xanthine; Zinc.